E. coli iJR904 (bioasp/meneco-pp): genome-scale metabolic model of an organism or community that the file does not name
File 2216.sbml in the GitHub repository bioasp/meneco-pp.

The model has 1908 reactions, 1967 metabolites and 0 genes. Metabolites by compartment: cytosol 951, periplasm 418, boundary 299, extraorganism 299.
The model file names no subsystems; reactions are grouped by the subsystem or pathway that their identifiers have in BiGG, VMH, KEGG or MetaCyc, so a group may be only a fragment of its pathway.

Subsystems (reactions, genes):
- Transport, Inner Membrane: 238, 0
- Transport, Outer Membrane Porin: 197, 0
- Glycerophospholipid metabolism: 185, 0
- Exchange/demand reaction: 151, 0
- Alternate Carbon Metabolism: 144, 0
- Cofactor and Prosthetic Group Biosynthesis: 127, 0
- Nucleotide Salvage Pathway: 112, 0
- Cell Envelope Biosynthesis: 107, 0
- Exchange and demand reactions: 93, 0
- Inorganic Ion Transport and Metabolism: 82, 0
- Lipopolysaccharide Biosynthesis / Recycling: 49, 0
- Oxidative Phosphorylation: 41, 0
- Arginine and proline metabolism: 37, 0
- Transport, Outer Membrane: 30, 0
- Murein Recycling: 29, 0
- Membrane Lipid Metabolism: 25, 0
- Purine and Pyrimidine Biosynthesis: 20, 0
- tRNA charging: 18, 0
- Glycolysis / Gluconeogenesis: 17, 0
- Tyrosine, Tryptophan, and Phenylalanine Metabolism: 15, 0
- Methionine Metabolism: 14, 0
- Threonine and Lysine Metabolism: 14, 0
- Nitrogen metabolism: 13, 0
- Valine, leucine, and isoleucine metabolism: 13, 0
- Glycine and Serine Metabolism: 13, 0
- Reactions with no subsystem: 11, 0
- Cysteine Metabolism: 10, 0
- Pentose phosphate pathway: 10, 0
- Murein Biosynthesis: 10, 0
- Methylglyoxal Metabolism: 8, 0
- Pyruvate metabolism: 8, 0
- Citric Acid Cycle: 8, 0
- Folate Metabolism: 7, 0
- Histidine metabolism: 7, 0
- Alanine and Aspartate Metabolism: 6, 0
- Glutamate metabolism: 6, 0
- Anaplerotic Reactions: 5, 0
- Transport: 3, 0
- Glyoxylate Metabolism: 3, 0
- Transport, periplasmatic: 3, 0
- Alternate Carbon: 2, 0
- ROS Detoxification: 2, 0
- Respiration: 2, 0
- Glycine, serine, alanine, and threonine metabolism: 2, 0
- Biomass and maintenance functions: 1, 0
- Glycine, serine and threonine metabolism: 1, 0
- Alternate Carbon and Nitrogen source, Amines and Polyamines Metabolism: 1, 0
- Sulfite metabolism: 1, 0
- Butanoate metabolism: 1, 0
- Fatty acid oxidation: 1, 0
- Ubiquinone and other terpenoid-quinone biosynthesis: 1, 0
- Propanoate metabolism: 1, 0
- Selenoamino acid metabolism: 1, 0
- Sulfur metabolism: 1, 0
- Nucleotides and nucleic acids: 1, 0